test_model (kaist-sbml/gem): Transport Inner Membrane (part 1 of 2)
Organism: Salmonella enterica subsp. enterica serovar Typhimurium str. LT2
299 reactions and 195 genes.

- 1-2-Diacyl-sn-glycerol-didodecanoyl-n-C120 [periplasm] -> 1-2-Diacyl-sn-glycerol-didodecanoyl-n-C120 [cytoplasm]. 1 2 diacylglycerol transport via flipping periplasm to cytoplasm n C120, no gene assigned.
- 1-2-Diacyl-sn-glycerol-ditetradecanoyl-n-C140 [periplasm] -> 1-2-Diacyl-sn-glycerol-ditetradecanoyl-n-C140 [cytoplasm]. 1 2 diacylglycerol transport via flipping periplasm to cytoplasm n C140, no gene assigned.
- 1-2-Diacyl-sn-glycerol-ditetradec-7-enoyl-n-C141 [periplasm] -> 1-2-Diacyl-sn-glycerol-ditetradec-7-enoyl-n-C141 [cytoplasm]. 1 2 diacylglycerol transport via flipping periplasm to cytoplasm n C141, no gene assigned.
- 1-2-Diacyl-sn-glycerol-dihexadecanoyl-n-C160 [periplasm] -> 1-2-Diacyl-sn-glycerol-dihexadecanoyl-n-C160 [cytoplasm]. 1 2 diacylglycerol transport via flipping periplasm to cytoplasm n C160, no gene assigned.
- 1-2-Diacyl-sn-glycerol-dihexadec-9-enoyl-n-C161 [periplasm] -> 1-2-Diacyl-sn-glycerol-dihexadec-9-enoyl-n-C161 [cytoplasm]. 1 2 diacylglycerol transport via flipping periplasm to cytoplasm n C161, no gene assigned.
- 1-2-Diacyl-sn-glycerol-dioctadecanoyl-n-C180 [periplasm] -> 1-2-Diacyl-sn-glycerol-dioctadecanoyl-n-C180 [cytoplasm]. 1 2 diacylglycerol transport via flipping periplasm to cytoplasm n C180, no gene assigned.
- 1-2-Diacyl-sn-glycerol-dioctadec-11-enoyl-n-C181 [periplasm] -> 1-2-Diacyl-sn-glycerol-dioctadec-11-enoyl-n-C181 [cytoplasm]. 1 2 diacylglycerol transport via flipping periplasm to cytoplasm n C181, no gene assigned.
- R-Propane-1-2-diol [periplasm] <-> R-Propane-1-2-diol [cytoplasm]. R Propane 1 2 diol facilitated transport periplasm, encoded by pduF [STM2037].
- S-Propane-1-2-diol [periplasm] <-> S-Propane-1-2-diol [cytoplasm]. S Propane 1 2 diol facilitated transport periplasm, encoded by pduF [STM2037].
- S-Propane-1-2-diol [periplasm] <-> S-Propane-1-2-diol [cytoplasm]. S Propane 1 2 diol facilitated transport 2 periplasm, encoded by pduF [STM2037].
- H2O [cytoplasm] + ATP [cytoplasm] + 1-4-alpha-D-glucan [periplasm] -> ADP [cytoplasm] + 1-4-alpha-D-glucan [cytoplasm] + H [cytoplasm] + Phosphate [cytoplasm]. 1 4 alpha D glucan transport via ABC system periplasm, encoded by malE [STM4229] and malF [STM4228] and malG [STM4227] and malK [STM4230].
- 2-3-diaminopropionate [periplasm] + H [periplasm] -> H [cytoplasm] + 2-3-diaminopropionate [cytoplasm]. 2 3 diaminopropionate transport in via proton symport, no gene assigned.
- 2-dodecanoyl-sn-glycerol-3-phosphate [periplasm] -> 2-dodecanoyl-sn-glycerol-3-phosphate [cytoplasm]. 2 Acyl sn glycero 3 phosphatidate n C120 transporter via facilitated diffusion periplasm, encoded by ygeD [STM3009].
- 2-tetradecanoyl-sn-glycerol-3-phosphate [periplasm] -> 2-tetradecanoyl-sn-glycerol-3-phosphate [cytoplasm]. 2 Acyl sn glycero 3 phosphatidate n C140 transporter via facilitated diffusion periplasm, encoded by ygeD [STM3009].
- 2-tetradec-7-enoyl-sn-glycerol-3-phosphate [periplasm] -> 2-tetradec-7-enoyl-sn-glycerol-3-phosphate [cytoplasm]. 2 Acyl sn glycero 3 phosphatidate n C141 transporter via facilitated diffusion periplasm, encoded by ygeD [STM3009].
- 2-hexadecanoyl-sn-glycerol-3-phosphate [periplasm] -> 2-hexadecanoyl-sn-glycerol-3-phosphate [cytoplasm]. 2 Acyl sn glycero 3 phosphatidate n C160 transporter via facilitated diffusion periplasm, encoded by ygeD [STM3009].
- 2-hexadec-9-enoyl-sn-glycerol-3-phosphate [periplasm] -> 2-hexadec-9-enoyl-sn-glycerol-3-phosphate [cytoplasm]. 2 Acyl sn glycero 3 phosphatidate n C161 transporter via facilitated diffusion periplasm, encoded by ygeD [STM3009].
- 2-octadecanoyl-sn-glycerol-3-phosphate [periplasm] -> 2-octadecanoyl-sn-glycerol-3-phosphate [cytoplasm]. 2 Acyl sn glycero 3 phosphatidate n C180 transporter via facilitated diffusion periplasm, encoded by ygeD [STM3009].
- 2-octadec-11-enoyl-sn-glycerol-3-phosphate [periplasm] -> 2-octadec-11-enoyl-sn-glycerol-3-phosphate [cytoplasm]. 2 Acyl sn glycero 3 phosphatidate n C181 transporter via facilitated diffusion periplasm, encoded by ygeD [STM3009].
- 2-Acyl-sn-glycero-3-phosphoethanolamine-n-C120 [periplasm] -> 2-Acyl-sn-glycero-3-phosphoethanolamine-n-C120 [cytoplasm]. 2 Acyl sn glycero 3 phosphoethanolamine n C120 transporter via facilitated diffusion periplasm, encoded by ygeD [STM3009].
- 2-Acyl-sn-glycero-3-phosphoethanolamine-n-C140 [periplasm] -> 2-Acyl-sn-glycero-3-phosphoethanolamine-n-C140 [cytoplasm]. 2 Acyl sn glycero 3 phosphoethanolamine n C140 transporter via facilitated diffusion periplasm, encoded by ygeD [STM3009].
- 2-Acyl-sn-glycero-3-phosphoethanolamine-n-C141 [periplasm] -> 2-Acyl-sn-glycero-3-phosphoethanolamine-n-C141 [cytoplasm]. 2 Acyl sn glycero 3 phosphoethanolamine n C141 transporter via facilitated diffusion periplasm, encoded by ygeD [STM3009].
- 2-Acyl-sn-glycero-3-phosphoethanolamine-n-C160 [periplasm] -> 2-Acyl-sn-glycero-3-phosphoethanolamine-n-C160 [cytoplasm]. 2 Acyl sn glycero 3 phosphoethanolamine n C160 transporter via facilitated diffusion periplasm, encoded by ygeD [STM3009].
- 2-Acyl-sn-glycero-3-phosphoethanolamine-n-C161 [periplasm] -> 2-Acyl-sn-glycero-3-phosphoethanolamine-n-C161 [cytoplasm]. 2 Acyl sn glycero 3 phosphoethanolamine n C161 transporter via facilitated diffusion periplasm, encoded by ygeD [STM3009].
- 2-Acyl-sn-glycero-3-phosphoethanolamine-n-C180 [periplasm] -> 2-Acyl-sn-glycero-3-phosphoethanolamine-n-C180 [cytoplasm]. 2 Acyl sn glycero 3 phosphoethanolamine n C180 transporter via facilitated diffusion periplasm, encoded by ygeD [STM3009].
- 2-Acyl-sn-glycero-3-phosphoethanolamine-n-C181 [periplasm] -> 2-Acyl-sn-glycero-3-phosphoethanolamine-n-C181 [cytoplasm]. 2 Acyl sn glycero 3 phosphoethanolamine n C181 transporter via facilitated diffusion periplasm, encoded by ygeD [STM3009].
- 2-Acyl-sn-glycero-3-phosphoglycerol-n-C120 [periplasm] -> 2-Acyl-sn-glycero-3-phosphoglycerol-n-C120 [cytoplasm]. 2 Acyl sn glycero 3 phosphoglycerol n C120 transporter via facilitated diffusion periplasm, encoded by ygeD [STM3009].
- 2-Acyl-sn-glycero-3-phosphoglycerol-n-C140 [periplasm] -> 2-Acyl-sn-glycero-3-phosphoglycerol-n-C140 [cytoplasm]. 2 Acyl sn glycero 3 phosphoglycerol n C140 transporter via facilitated diffusion periplasm, encoded by ygeD [STM3009].
- 2-Acyl-sn-glycero-3-phosphoglycerol-n-C141 [periplasm] -> 2-Acyl-sn-glycero-3-phosphoglycerol-n-C141 [cytoplasm]. 2 Acyl sn glycero 3 phosphoglycerol n C141 transporter via facilitated diffusion periplasm, encoded by ygeD [STM3009].
- 2-Acyl-sn-glycero-3-phosphoglycerol-n-C160 [periplasm] -> 2-Acyl-sn-glycero-3-phosphoglycerol-n-C160 [cytoplasm]. 2 Acyl sn glycero 3 phosphoglycerol n C160 transporter via facilitated diffusion periplasm, encoded by ygeD [STM3009].
- 2-Acyl-sn-glycero-3-phosphoglycerol-n-C161 [periplasm] -> 2-Acyl-sn-glycero-3-phosphoglycerol-n-C161 [cytoplasm]. 2 Acyl sn glycero 3 phosphoglycerol n C161 transporter via facilitated diffusion periplasm, encoded by ygeD [STM3009].
- 2-Acyl-sn-glycero-3-phosphoglycerol-n-C180 [periplasm] -> 2-Acyl-sn-glycero-3-phosphoglycerol-n-C180 [cytoplasm]. 2 Acyl sn glycero 3 phosphoglycerol n C180 transporter via facilitated diffusion periplasm, encoded by ygeD [STM3009].
- 2-Acyl-sn-glycero-3-phosphoglycerol-n-C181 [periplasm] -> 2-Acyl-sn-glycero-3-phosphoglycerol-n-C181 [cytoplasm]. 2 Acyl sn glycero 3 phosphoglycerol n C181 transporter via facilitated diffusion periplasm, encoded by ygeD [STM3009].
- 5-Dehydro-D-gluconate [periplasm] + H [periplasm] <-> H [cytoplasm] + 5-Dehydro-D-gluconate [cytoplasm]. 5 Dehydro D gluconate transport via proton symport reversible periplasm, encoded by idnT [STM4482].
- H [periplasm] + 4-Aminobutanoate [periplasm] -> 4-Aminobutanoate [cytoplasm] + H [cytoplasm]. 4 aminobutyrate transport in via proton symport periplasm, encoded by gabP [STM2793].
- Acetaldehyde [periplasm] <-> Acetaldehyde [cytoplasm]. acetaldehyde reversible transport periplasm, spontaneous (no gene).
- N-Acetylneuraminate [periplasm] + H [periplasm] -> H [cytoplasm] + N-Acetylneuraminate [cytoplasm]. N acetylneuraminate proton symport periplasm, encoded by nanT [STM3338].
- O-Acetyl-L-serine [cytoplasm] -> O-Acetyl-L-serine [periplasm]. O Acetyl L serine export via facilitated transport, encoded by yfiK [STM2645] or ydeD [STM1517].
- Acetate [periplasm] + H [periplasm] <-> H [cytoplasm] + Acetate [cytoplasm]. acetate reversible transport via proton symport periplasm, no gene assigned.
- Sodium [periplasm] + Acetate [periplasm] -> Acetate [cytoplasm] + Sodium [cytoplasm]. NaAcetate symport periplasm, encoded by yjcG [STM4273].
- Adenine [periplasm] + H [periplasm] <-> Adenine [cytoplasm] + H [cytoplasm]. adenine transport via proton symport reversible  periplasm, encoded by yicE [STM3747].
- H [periplasm] + Adenosine [periplasm] -> Adenosine [cytoplasm] + H [cytoplasm]. adenosine transport in via proton symport periplasm, encoded by nupG [STM3113] or nupC [STM2409].
- H [periplasm] + Adenosine [periplasm] <-> Adenosine [cytoplasm] + H [cytoplasm]. adenosine transport in via proton symport reversible periplasm, encoded by xapB [STM2421].
- H2O [cytoplasm] + Adenosylcobalamin [periplasm] + ATP [cytoplasm] -> ADP [cytoplasm] + H [cytoplasm] + Phosphate [cytoplasm] + Adenosylcobalamin [cytoplasm]. Adenosylcobalamin transport via ABC system periplasm, encoded by btuC [STM1340] and btuD [STM1342] and btuF [STM0206].
- 2-Oxoglutarate [periplasm] + H [periplasm] <-> H [cytoplasm] + 2-Oxoglutarate [cytoplasm]. 2 oxoglutarate reversible transport via symport periplasm, encoded by kgtP [STM2654].
- H2O [cytoplasm] + ATP [cytoplasm] + D-Alanyl-D-alanine [periplasm] -> ADP [cytoplasm] + Phosphate [cytoplasm] + H [cytoplasm] + D-Alanyl-D-alanine [cytoplasm]. D alanyl D alanine DalaDala transport via ABC system periplasm, encoded by dppA [STM3630] and dppB [STM3629] and dppC [STM3628] and dppD [STM3627] and dppF [STM3626].
- L-Alanine [periplasm] + H2O [cytoplasm] + ATP [cytoplasm] -> ADP [cytoplasm] + H [cytoplasm] + Phosphate [cytoplasm] + L-Alanine [cytoplasm]. L alanine transport via ABC system periplasm, encoded by livF [STM3560] and livG [STM3561] and livH [STM3563] and livJ [STM3567] and livM [STM3562].
- L-Alanine [periplasm] + H [periplasm] -> H [cytoplasm] + L-Alanine [cytoplasm]. L alanine transport in via proton symport periplasm, encoded by cycA [STM4398].
- L-Alanine [periplasm] + Sodium [periplasm] -> Sodium [cytoplasm] + L-Alanine [cytoplasm]. L alanine transport in via sodium symport periplasm, encoded by yaaJ [STM0006].
- Allantoin [periplasm] + H [periplasm] <-> H [cytoplasm] + Allantoin [cytoplasm]. allantoin transport in via proton symport periplasm, encoded by allP [STM0522].
- H2O [cytoplasm] + ATP [cytoplasm] + Aerobactin [periplasm] -> ADP [cytoplasm] + Phosphate [cytoplasm] + Aerobactin [cytoplasm] + H [cytoplasm]. aerobactin transport via ABC system periplasm, encoded by fhuB [STM0194] and fhuC [STM0192] and fhuD [STM0193].
- H2O [cytoplasm] + ATP [cytoplasm] + L-Asparagine [periplasm] -> ADP [cytoplasm] + H [cytoplasm] + Phosphate [cytoplasm] + L-Asparagine [cytoplasm]. L asparagine transport via ABC system periplasm, no gene assigned.
- L-Asparagine [periplasm] + H [periplasm] <-> L-Asparagine [cytoplasm] + H [cytoplasm]. L asparagine reversible transport via proton symport periplasm, encoded by ansP [STM1584].
- ATP [cytoplasm] + H2O [cytoplasm] + L-Aspartate [periplasm] -> L-Aspartate [cytoplasm] + ADP [cytoplasm] + Phosphate [cytoplasm] + H [cytoplasm]. L aspartate transport via ABC system periplasm (EC 3.6.3.21), encoded by gltI [STM0665] and gltJ [STM0664] and gltK [STM0663] and gltL [STM0662].
- L-Aspartate [periplasm] + 2 H [periplasm] -> 2 H [cytoplasm] + L-Aspartate [cytoplasm]. Aspartate transport via proton symport 2 H  periplasm, encoded by dctA [STM3614].
- H [periplasm] + L-Aspartate [periplasm] -> L-Aspartate [cytoplasm] + H [cytoplasm]. L aspartate transport in via proton symport periplasm, encoded by gltP [STM4283].
- beta-Alanine [periplasm] + H [periplasm] -> H [cytoplasm] + beta-Alanine [cytoplasm]. beta alanine transport in via proton symport periplasm, encoded by cycA [STM4398].
- Cobinamide [periplasm] + H2O [cytoplasm] + ATP [cytoplasm] -> ADP [cytoplasm] + Phosphate [cytoplasm] + H [cytoplasm] + Cobinamide [cytoplasm]. Cobinamide transport via ABC system uptake periplasm (EC 3.6.3.33), encoded by btuC [STM1340] and btuD [STM1342] and btuF [STM0206].
- Cob-I-alamin [periplasm] + H2O [cytoplasm] + ATP [cytoplasm] -> ADP [cytoplasm] + H [cytoplasm] + Phosphate [cytoplasm] + Cob-I-alamin [cytoplasm]. Cob 1 alamin transport via ABC system periplasm (EC 3.6.3.33), encoded by btuC [STM1340] and btuD [STM1342] and btuF [STM0206].
- H2O [cytoplasm] + ATP [cytoplasm] + Cys-Gly [periplasm] -> ADP [cytoplasm] + Cys-Gly [cytoplasm] + H [cytoplasm] + Phosphate [cytoplasm]. L Cysteinylglycine Cys Gly transport via ABC system periplasm, encoded by dppA [STM3630] and dppB [STM3629] and dppC [STM3628] and dppD [STM3627] and dppF [STM3626].
- Choline [periplasm] + H2O [cytoplasm] + ATP [cytoplasm] -> ADP [cytoplasm] + Choline [cytoplasm] + Phosphate [cytoplasm] + H [cytoplasm]. choline transport via ABC system periplasm, encoded by yehW [STM2162] and yehX [STM2163] and yehY [STM2164] and yehZ [STM2165].
- CO2 [periplasm] <-> CO2 [cytoplasm]. CO2 transporter via diffusion periplasm, spontaneous (no gene).
- H2O [cytoplasm] + ATP [cytoplasm] + coprogen [periplasm] -> ADP [cytoplasm] + Phosphate [cytoplasm] + H [cytoplasm] + coprogen [cytoplasm]. coprogen transport via ABC system periplasm, encoded by fhuB [STM0194] and fhuC [STM0192] and fhuD [STM0193].
- H2O [cytoplasm] + ATP [cytoplasm] + L-Carnitine [periplasm] -> ADP [cytoplasm] + Phosphate [cytoplasm] + L-Carnitine [cytoplasm] + H [cytoplasm]. L carnitine transport via ABC system periplasm, encoded by proV [STM2809] and proW [STM2810] and proX [STM2811].
- L-Carnitine [periplasm] + H [periplasm] <-> H [cytoplasm] + L-Carnitine [cytoplasm]. L carnitine outward transport H antiport, encoded by proP [STM4290].
- L-Carnitine [periplasm] + gamma-butyrobetaine [cytoplasm] -> gamma-butyrobetaine [periplasm] + L-Carnitine [cytoplasm]. Carnitinebutyrobetaine antiporter periplasm, encoded by caiT [STM0074].
- H2O [cytoplasm] + crotonobetaine [periplasm] + ATP [cytoplasm] -> ADP [cytoplasm] + H [cytoplasm] + Phosphate [cytoplasm] + crotonobetaine [cytoplasm]. crotonobetaine transport via ABC system periplasm, encoded by proV [STM2809] and proW [STM2810] and proX [STM2811].
- H [periplasm] + crotonobetaine [periplasm] <-> crotonobetaine [cytoplasm] + H [cytoplasm]. cronobetaine outward transport H antiport, encoded by proP [STM4290].
- L-Cystine [periplasm] + H2O [cytoplasm] + ATP [cytoplasm] -> ADP [cytoplasm] + L-Cystine [cytoplasm] + Phosphate [cytoplasm] + H [cytoplasm]. L cystine uptake via ABC system periplasm (EC 3.6.3.21), no gene assigned.
- Cytidine [periplasm] + H [periplasm] -> Cytidine [cytoplasm] + H [cytoplasm]. cytidine transport in via proton symport periplasm, encoded by nupG [STM3113] or nupC [STM2409].
- Cytidine [periplasm] + H [periplasm] <-> H [cytoplasm] + Cytidine [cytoplasm]. cytidine transport in via proton symport reversible periplasm, encoded by xapB [STM2421].
- H [periplasm] + Deoxyadenosine [periplasm] -> H [cytoplasm] + Deoxyadenosine [cytoplasm]. deoxyadenosine transport in via proton symport periplasm, encoded by nupC [STM2409] or nupG [STM3113].
- H [periplasm] + D-Alanine [periplasm] -> H [cytoplasm] + D-Alanine [cytoplasm]. D alanine transport in via proton symport periplasm, encoded by cycA [STM4398].
- meso-2-6-Diaminoheptanedioate [periplasm] + H2O [cytoplasm] + ATP [cytoplasm] -> ADP [cytoplasm] + meso-2-6-Diaminoheptanedioate [cytoplasm] + H [cytoplasm] + Phosphate [cytoplasm]. M diaminopimelic acid ABC transport periplasm, encoded by fliY [STM1954].
- Deoxycytidine [periplasm] + H [periplasm] -> Deoxycytidine [cytoplasm] + H [cytoplasm]. deoxycytidine transport in via proton symport periplasm, encoded by nupG [STM3113] or nupC [STM2409].
- Deoxyguanosine [periplasm] + H [periplasm] -> H [cytoplasm] + Deoxyguanosine [cytoplasm]. deoxyguanosine transport in via proton symport periplasm, encoded by nupG [STM3113].
- Dihydroxyacetone [periplasm] <-> Dihydroxyacetone [cytoplasm]. Dihydroxyacetone transport via facilitated diffusion periplasm, no gene assigned.
- Deoxyinosine [periplasm] + H [periplasm] -> Deoxyinosine [cytoplasm] + H [cytoplasm]. deoxyinosine transport in via proton symport periplasm, encoded by nupG [STM3113].
- D-Serine [periplasm] + H [periplasm] -> H [cytoplasm] + D-Serine [cytoplasm]. D serine transport in via proton symport periplasm, encoded by cycA [STM4398].
- H [periplasm] + Deoxyuridine [periplasm] -> Deoxyuridine [cytoplasm] + H [cytoplasm]. deoxyuridine transport in via proton symport periplasm, encoded by nupC [STM2409] or nupG [STM3113].
- H [periplasm] + D-Lactate [periplasm] <-> H [cytoplasm] + D-Lactate [cytoplasm]. D lactate transport via proton symport periplasm, encoded by lldP [STM3692].
- Ethanolamine [periplasm] + H [periplasm] -> Ethanolamine [cytoplasm] + H [cytoplasm]. ethanolamine transport in via proton symport, encoded by eutH [STM2460].
- Ethanol [periplasm] + H [periplasm] <-> H [cytoplasm] + Ethanol [cytoplasm]. ethanol reversible transport via proton symport periplasm, no gene assigned.
- 2 Phosphate [cytoplasm] + D-Fructose-6-phosphate [periplasm] -> D-Fructose-6-phosphate [cytoplasm] + 2 Phosphate [periplasm]. Fructose 6 phosphate transport via phosphate antiport periplasm, encoded by uhpT [STM3787].
- Formaldehyde [periplasm] <-> Formaldehyde [cytoplasm]. formaldehyde transport via diffusion periplasm, spontaneous (no gene).
- Enterochelin [cytoplasm] + H [periplasm] -> H [cytoplasm] + Enterochelin [periplasm]. enterochelin transport secretion, encoded by ybdA [STM0593].
- H [periplasm] + L-Fucose [periplasm] <-> L-Fucose [cytoplasm] + H [cytoplasm]. L fucose transport via proton symport periplasm, spontaneous (no gene).
- 2 H [periplasm] + Fumarate [periplasm] -> Fumarate [cytoplasm] + 2 H [cytoplasm]. Fumarate transport via proton symport 2 H  periplasm, encoded by dctA [STM3614].
- Succinate [cytoplasm] + Fumarate [periplasm] <-> Fumarate [cytoplasm] + Succinate [periplasm]. succinatefumarate antiporter periplasm, encoded by dcuB [STM4301] or dcuC [STM0627] or dcuA [STM4325] or STM3599.
- Succinate [periplasm] + 2 H [periplasm] -> 2 H [cytoplasm] + Succinate [cytoplasm]. succinate transport via proton symport 2 H  periplasm, encoded by dctA [STM3614].
- Citrate [periplasm] + Succinate [cytoplasm] -> Succinate [periplasm] + Citrate [cytoplasm]. Citrate transport via succinate antiport periplasm, encoded by citT [STM0618].
- Succinate [periplasm] + 3 H [periplasm] -> 3 H [cytoplasm] + Succinate [cytoplasm]. Succintate transport via proton symport 3 H  periplasm, encoded by dcuB [STM4301] or dcuA [STM4325] or STM3599.
- H [periplasm] + Succinate [cytoplasm] -> Succinate [periplasm] + H [cytoplasm]. succinate transport out via proton antiport periplasm, no gene assigned.
- sn-Glycero-3-phosphocholine [periplasm] + H2O [cytoplasm] + ATP [cytoplasm] -> ADP [cytoplasm] + Phosphate [cytoplasm] + H [cytoplasm] + sn-Glycero-3-phosphocholine [cytoplasm]. sn glycerol 3 phosphocholine transport via ABC system periplasm, encoded by ugpA [STM3556] and ugpB [STM3557] and ugpC [STM3554] and ugpE [STM3555].
- sn-Glycero-3-phosphoethanolamine [periplasm] + H2O [cytoplasm] + ATP [cytoplasm] -> ADP [cytoplasm] + H [cytoplasm] + Phosphate [cytoplasm] + sn-Glycero-3-phosphoethanolamine [cytoplasm]. sn glycerol 3 phosphoethanolamine transport via ABC system periplasm, encoded by ugpA [STM3556] and ugpB [STM3557] and ugpC [STM3554] and ugpE [STM3555].
- H2O [cytoplasm] + Glycerophosphoglycerol [periplasm] + ATP [cytoplasm] -> Glycerophosphoglycerol [cytoplasm] + ADP [cytoplasm] + H [cytoplasm] + Phosphate [cytoplasm]. sn glycerol 3 phosphoglycerol transport via ABC system periplasm, encoded by ugpA [STM3556] and ugpB [STM3557] and ugpC [STM3554] and ugpE [STM3555].
- sn-Glycero-3-phospho-1-inositol [periplasm] + H2O [cytoplasm] + ATP [cytoplasm] -> ADP [cytoplasm] + H [cytoplasm] + Phosphate [cytoplasm] + sn-Glycero-3-phospho-1-inositol [cytoplasm]. sn glycerol 3 phosphoethanolamine transport via ABC system periplasm, encoded by ugpA [STM3556] and ugpB [STM3557] and ugpC [STM3554] and ugpE [STM3555].
- Glycerophosphoserine [periplasm] + ATP [cytoplasm] + H2O [cytoplasm] -> ADP [cytoplasm] + Phosphate [cytoplasm] + Glycerophosphoserine [cytoplasm] + H [cytoplasm]. sn glycerol 3 phosphoserine transport via ABC system periplasm, encoded by ugpA [STM3556] and ugpB [STM3557] and ugpC [STM3554] and ugpE [STM3555].
- 2 Phosphate [cytoplasm] + D-Glucose-6-phosphate [periplasm] -> D-Glucose-6-phosphate [cytoplasm] + 2 Phosphate [periplasm]. Glucose 6 phosphate transport via phosphate antiport periplasm, encoded by uhpT [STM3787].
- D-Galactonate [periplasm] + H [periplasm] -> D-Galactonate [cytoplasm] + H [cytoplasm]. D galactonate transport via proton symport periplasm, encoded by dgoT [STM3827].
- D-Galactarate [periplasm] + H [periplasm] <-> H [cytoplasm] + D-Galactarate [cytoplasm]. D galactarte transport via proton symport reversible periplasm, encoded by gudT [STM2962].
- H [periplasm] + D-Galacturonate [periplasm] <-> H [cytoplasm] + D-Galacturonate [cytoplasm]. D galacturonate transport via proton symport reversible periplasm, encoded by STM3134.
- H2O [cytoplasm] + ATP [cytoplasm] + D-Galactose [periplasm] -> ADP [cytoplasm] + D-Galactose [cytoplasm] + Phosphate [cytoplasm] + H [cytoplasm]. D galactose transport via ABC system periplasm (EC 3.6.3.17), encoded by mglA [STM2189] and mglB [STM2190] and mglC [STM2188].
- D-Galactose [periplasm] + H [periplasm] -> H [cytoplasm] + D-Galactose [cytoplasm]. D galactose transport in via proton symport periplasm, encoded by galP [STM3091].
- 2 Phosphate [cytoplasm] + D-Glucosamine-6-phosphate [periplasm] -> 2 Phosphate [periplasm] + D-Glucosamine-6-phosphate [cytoplasm]. D Glucosamine 6 phosphate transport via phosphate antiport periplasm, encoded by uhpT [STM3787].
- H [periplasm] + D-Gluconate [periplasm] <-> H [cytoplasm] + D-Gluconate [cytoplasm]. D gluconate transport via proton symport reversible periplasm, encoded by gntT [STM3512] or idnT [STM4482] or gntU [STM3541].
- H [periplasm] + D-Glucarate [periplasm] <-> D-Glucarate [cytoplasm] + H [cytoplasm]. D glucarate transport via proton symport reversible periplasm, encoded by gudT [STM2962].
- D-Glucuronate [periplasm] + H [periplasm] <-> H [cytoplasm] + D-Glucuronate [cytoplasm]. D glucuronate transport via proton symport reversible periplasm, encoded by STM3134 or kdgT [STM0161].
- H2O [cytoplasm] + D-Glucose [periplasm] + ATP [cytoplasm] -> ADP [cytoplasm] + Phosphate [cytoplasm] + D-Glucose [cytoplasm] + H [cytoplasm]. D glucose transport via ABC system periplasm (EC 3.6.3.17), encoded by mglA [STM2189] and mglB [STM2190] and mglC [STM2188].
- H [periplasm] + D-Glucose [periplasm] -> D-Glucose [cytoplasm] + H [cytoplasm]. D glucose transport in via proton symport periplasm, encoded by galP [STM3091].
- L-Glutamine [periplasm] + H2O [cytoplasm] + ATP [cytoplasm] -> Phosphate [cytoplasm] + L-Glutamine [cytoplasm] + ADP [cytoplasm] + H [cytoplasm]. L glutamine transport via ABC system periplasm (EC 3.6.3.21), encoded by glnH [STM0830] and glnP [STM0829] and glnQ [STM0828].
- H2O [cytoplasm] + ATP [cytoplasm] + L-Glutamate [periplasm] -> ADP [cytoplasm] + Phosphate [cytoplasm] + H [cytoplasm] + L-Glutamate [cytoplasm]. L glutamate transport via ABC system periplasm (EC 3.6.3.21), encoded by gltI [STM0665] and gltJ [STM0664] and gltK [STM0663] and gltL [STM0662].
- L-Glutamate [periplasm] + H [periplasm] <-> H [cytoplasm] + L-Glutamate [cytoplasm]. L glutamate transport via proton symport reversible periplasm, encoded by gltP [STM4283].
- L-Glutamate [periplasm] + Sodium [periplasm] -> Sodium [cytoplasm] + L-Glutamate [cytoplasm]. Naglutamate symport periplasm, encoded by gltS [STM3746].
- D-Glyceraldehyde [periplasm] <-> D-Glyceraldehyde [cytoplasm]. Glyceraldehyde facilitated diffusion periplasm, encoded by glpF [STM4087].
- H2O [cytoplasm] + ATP [cytoplasm] + Glycine-betaine [periplasm] -> ADP [cytoplasm] + Phosphate [cytoplasm] + H [cytoplasm] + Glycine-betaine [cytoplasm]. Glycine betaine transport via ABC system periplasm, encoded by yehW [STM2162] and yehX [STM2163] and yehY [STM2164] and yehZ [STM2165].
- Glycerol-3-phosphate [periplasm] + H2O [cytoplasm] + ATP [cytoplasm] -> ADP [cytoplasm] + H [cytoplasm] + Phosphate [cytoplasm] + Glycerol-3-phosphate [cytoplasm]. sn Glycerol 3 phosphate transport via ABC system periplasm (EC 3.6.3.20), encoded by ugpA [STM3556] and ugpB [STM3557] and ugpC [STM3554] and ugpE [STM3555].
- Phosphate [cytoplasm] + Glycerol-3-phosphate [periplasm] -> Phosphate [periplasm] + Glycerol-3-phosphate [cytoplasm]. Glycerol 3 phosphate phosphate antiporter periplasm, encoded by glpT [STM2283].
- H [periplasm] + R-Glycerate [periplasm] <-> H [cytoplasm] + R-Glycerate [cytoplasm]. D glycerate transport via proton symport reversible periplasm, encoded by gudT [STM2962].
- Glycolate [periplasm] + H [periplasm] <-> H [cytoplasm] + Glycolate [cytoplasm]. glycolate transport via proton symport reversible periplasm, encoded by lldP [STM3692].
- Glycolate [periplasm] + Sodium [periplasm] -> Sodium [cytoplasm] + Glycolate [cytoplasm]. glycolate transport via sodium symport periplasm, encoded by yjcG [STM4273].
- Glycerol [cytoplasm] <-> Glycerol [periplasm]. glycerol transport via channel periplasm, encoded by glpF [STM4087] (can also be spontaneous).
- Glycine [periplasm] + H [periplasm] -> H [cytoplasm] + Glycine [cytoplasm]. glycine transport in via proton symport periplasm, encoded by cycA [STM4398].
- H [periplasm] + Guanosine [periplasm] -> Guanosine [cytoplasm] + H [cytoplasm]. guanosine transport in via proton symport periplasm, encoded by nupG [STM3113].
- Guanine [periplasm] + H [periplasm] -> Guanine [cytoplasm] + H [cytoplasm]. guanine transport in via proton symport periplasm, encoded by yicE [STM3747].
- Guanine [periplasm] <-> Guanine [cytoplasm]. Guanine transport via diffusion periplasm, no gene assigned.
- H2O [periplasm] <-> H2O [cytoplasm]. H2O transport via diffusion periplasm, spontaneous (no gene).
- Hydrogen-sulfide [cytoplasm] -> Hydrogen-sulfide [periplasm]. h2s transport periplasm, spontaneous (no gene).
- H2 [periplasm] <-> H2 [cytoplasm]. hydrogen transport diffusion periplasm, spontaneous (no gene).
- H2O [cytoplasm] + ATP [cytoplasm] + L-Histidine [periplasm] -> ADP [cytoplasm] + Phosphate [cytoplasm] + L-Histidine [cytoplasm] + H [cytoplasm]. L histidine transport via ABC system periplasm (EC 3.6.3.21), encoded by hisJ [STM2354] and hisM [STM2352] and hisP [STM2351] and hisQ [STM2353].
- L-Histidine [periplasm] + H [periplasm] <-> H [cytoplasm] + L-Histidine [cytoplasm]. L histidine reversible transport via proton symport periplasm, encoded by aroP [STM0150].
- H [periplasm] + L-Homoserine [cytoplasm] -> H [cytoplasm] + L-Homoserine [periplasm]. L homoserineserine efflux via proton symport, encoded by ybiF [STM0832] or rthB [STM3960].
- Hypoxanthine [periplasm] <-> Hypoxanthine [cytoplasm]. Hypoxanthine transport periplasm, no gene assigned.
- H [periplasm] + L-Idonate [periplasm] <-> L-Idonate [cytoplasm] + H [cytoplasm]. L idonate transport via proton symport reversible periplasm (EC 3.6.3), encoded by idnT [STM4482].
- L-Isoleucine [periplasm] + H2O [cytoplasm] + ATP [cytoplasm] -> L-Isoleucine [cytoplasm] + ADP [cytoplasm] + H [cytoplasm] + Phosphate [cytoplasm]. L isoleucine transport via ABC system periplasm, encoded by livF [STM3560] and livG [STM3561] and livH [STM3563] and livJ [STM3567] and livM [STM3562].
- L-Isoleucine [periplasm] + H [periplasm] <-> L-Isoleucine [cytoplasm] + H [cytoplasm]. L isoleucine reversible transport via proton symport periplasm, encoded by brnQ [STM0399].
- Inosine [periplasm] + H [periplasm] -> Inosine [cytoplasm] + H [cytoplasm]. inosine transport in via proton symport periplasm, encoded by nupG [STM3113].
- Inosine [periplasm] + H [periplasm] <-> H [cytoplasm] + Inosine [cytoplasm]. inosine transport in via proton symport reversible periplasm, encoded by xapB [STM2421].
- KDO-2-lipid-IV-A [cytoplasm] + H2O [cytoplasm] + ATP [cytoplasm] -> ADP [cytoplasm] + H [cytoplasm] + Phosphate [cytoplasm] + KDO-2-lipid-IV-A [periplasm]. KDO 2 lipid IV A transport via ABC system periplasm, encoded by msbA [STM0984].
- ATP [cytoplasm] + H2O [cytoplasm] + L-Leucine [periplasm] -> L-Leucine [cytoplasm] + ADP [cytoplasm] + Phosphate [cytoplasm] + H [cytoplasm]. L leucine transport via ABC system periplasm, encoded by (livF [STM3560] and livG [STM3561] and livH [STM3563] and livJ [STM3567] and livM [STM3562]) or (livF [STM3560] and livG [STM3561] and livH [STM3563] and livK [STM3564] and livM [STM3562]).
- L-Leucine [periplasm] + H [periplasm] <-> H [cytoplasm] + L-Leucine [cytoplasm]. L leucine reversible transport via proton symport periplasm, encoded by brnQ [STM0399].
- L-Lyxose [periplasm] + H [periplasm] -> H [cytoplasm] + L-Lyxose [cytoplasm]. L Lyxose transport via proton symport periplasm, encoded by rhaT [STM4050].
- L-Lactate [periplasm] + H [periplasm] <-> L-Lactate [cytoplasm] + H [cytoplasm]. L lactate reversible transport via proton symport periplasm, encoded by lldP [STM3692].
- D-Malate [periplasm] + 2 H [periplasm] -> 2 H [cytoplasm] + D-Malate [cytoplasm]. D Malate transport via proton symport 2 H  periplasm, encoded by dctA [STM3614].
- Maltohexaose [periplasm] + H2O [cytoplasm] + ATP [cytoplasm] -> Maltohexaose [cytoplasm] + ADP [cytoplasm] + Phosphate [cytoplasm] + H [cytoplasm]. maltohexaose transport via ABC system periplasm, encoded by malE [STM4229] and malF [STM4228] and malG [STM4227] and malK [STM4230].
- Maltopentaose [periplasm] + ATP [cytoplasm] + H2O [cytoplasm] -> ADP [cytoplasm] + Phosphate [cytoplasm] + Maltopentaose [cytoplasm] + H [cytoplasm]. maltopentaose transport via ABC system periplasm, encoded by malE [STM4229] and malF [STM4228] and malG [STM4227] and malK [STM4230].
- H2O [cytoplasm] + ATP [cytoplasm] + Maltotriose [periplasm] -> Maltotriose [cytoplasm] + ADP [cytoplasm] + H [cytoplasm] + Phosphate [cytoplasm]. Maltotriose transport via ABC system periplasm (EC 3.6.3), encoded by malE [STM4229] and malF [STM4228] and malG [STM4227] and malK [STM4230].
- H2O [cytoplasm] + Maltotetraose [periplasm] + ATP [cytoplasm] -> ADP [cytoplasm] + H [cytoplasm] + Phosphate [cytoplasm] + Maltotetraose [cytoplasm]. maltotetraose transport via ABC system periplasm (EC 3.6.3), encoded by malE [STM4229] and malF [STM4228] and malG [STM4227] and malK [STM4230].
- Maltose [periplasm] + H2O [cytoplasm] + ATP [cytoplasm] -> ADP [cytoplasm] + Phosphate [cytoplasm] + H [cytoplasm] + Maltose [cytoplasm]. maltose transport via ABC system periplasm (EC 3.6.3.19), encoded by malE [STM4229] and malF [STM4228] and malG [STM4227] and malK [STM4230].
- L-Malate [periplasm] + 2 H [periplasm] -> 2 H [cytoplasm] + L-Malate [cytoplasm]. Malate transport via proton symport 2 H  periplasm, encoded by dctA [STM3614].
- D-Mannose-6-phosphate [periplasm] + 2 Phosphate [cytoplasm] -> D-Mannose-6-phosphate [cytoplasm] + 2 Phosphate [periplasm]. Mannose 6 phosphate transport via phosphate antiport periplasm, encoded by uhpT [STM3787].
- D-Methionine [periplasm] + ATP [cytoplasm] + H2O [cytoplasm] -> ADP [cytoplasm] + Phosphate [cytoplasm] + H [cytoplasm] + D-Methionine [cytoplasm]. D methionine transport via ABC system periplasm, encoded by yaeE [STM0246] and abc [STM0247] and yaeC [STM0245].
- L-Methionine-Sulfoxide [periplasm] + H2O [cytoplasm] + ATP [cytoplasm] -> ADP [cytoplasm] + L-Methionine-Sulfoxide [cytoplasm] + Phosphate [cytoplasm] + H [cytoplasm]. L methionine S oxide transport via ABC system periplasm, no gene assigned.
- L-methionine-R-sulfoxide [periplasm] + H2O [cytoplasm] + ATP [cytoplasm] -> ADP [cytoplasm] + Phosphate [cytoplasm] + H [cytoplasm] + L-methionine-R-sulfoxide [cytoplasm]. L methionine R oxide transport via ABC system periplasm, no gene assigned.
- ATP [cytoplasm] + H2O [cytoplasm] + L-Methionine [periplasm] -> ADP [cytoplasm] + Phosphate [cytoplasm] + L-Methionine [cytoplasm] + H [cytoplasm]. L methionine transport via ABC system periplasm, encoded by yaeE [STM0246] and abc [STM0247] and yaeC [STM0245].